Saccharomyces_cerevisiae_(baker's_yeast)_SEED_model (yw595/SEED): Nicotinate and nicotinamide metabolism
Organism: Saccharomyces cerevisiae
20 reactions and 8 genes.
The model file names no subsystems; reactions are grouped by the subsystem or pathway that their identifiers have in BiGG, VMH, KEGG or MetaCyc, so a group may be only a fragment of its pathway.

1. NAD+ phosphohydrolase (rxn00076), EC 3.6.1.9
   H2O + NAD -> AMP + Nicotinamide ribonucleotide  (cytosol)
   Genes: NPY1 [YGL067W]

2. ATP:nicotinamide-nucleotide adenylyltransferase (rxn00105), EC 2.7.7.18
   ATP + Nicotinamide ribonucleotide <-> NAD + PPi  (cytosol)
   Genes: NMA2 [YGR010W]

3. ATP:nicotinamide-nucleotide adenylyltransferase (rxn00105), EC 2.7.7.18
   ATP + Nicotinamide ribonucleotide <-> NAD + PPi  (cytosol)
   Genes: NMA2 [YGR010W]

4. quinolinate synthase (rxn02988), EC 2.5.1.72
   Glycerone-phosphate + Iminoaspartate -> 2 H2O + Phosphate + H+ + Quinolinate  (cytosol)
   Genes: unknown gene

5. Nicotinate-nucleotide:pyrophosphate phosphoribosyltransferase (rxn02402), EC 2.4.2.19
   2 H+ + PRPP + Quinolinate -> CO2 + PPi + Nicotinate ribonucleotide  (cytosol)
   Genes: BNA6 [YFR047C]

6. ATP:nicotinamide-nucleotide adenylyltransferase (rxn02155), EC 2.7.7.18
   ATP + Nicotinate ribonucleotide <-> PPi + Deamido-NAD  (cytosol)
   Genes: NMA1 [YLR328W]

7. ATP:nicotinamide-nucleotide adenylyltransferase (rxn02155), EC 2.7.7.18
   ATP + Nicotinate ribonucleotide <-> PPi + Deamido-NAD  (cytosol)
   Genes: NMA1 [YLR328W]

8. Deamino-NAD+:ammonia ligase (AMP-forming) (rxn00138), EC 6.3.1.5, 6.3.5.1
   ATP + NH3 + Deamido-NAD -> NAD + PPi + AMP  (cytosol)
   Genes: QNS1 [YHR074W]

9. Deamino-NAD+:ammonia ligase (AMP-forming) (rxn00138), EC 6.3.1.5, 6.3.5.1
   ATP + NH3 + Deamido-NAD -> NAD + PPi + AMP  (cytosol)
   Genes: QNS1 [YHR074W]

10. Nicotinate D-ribonucleotide:pyrophosphate phosphoribosyltransferase (rxn01265), EC 2.4.2.11
   PPi + Nicotinate ribonucleotide <-> H+ + PRPP + Niacin  (cytosol)
   Genes: NPT1 [YOR209C]

11. Nicotinate-nucleotide:pyrophosphate phosphoribosyltransferase (rxn02402), EC 2.4.2.19
   2 H+ + PRPP + Quinolinate -> CO2 + PPi + Nicotinate ribonucleotide  (cytosol)
   Genes: BNA6 [YFR047C]

12. Nicotinate D-ribonucleotide:pyrophosphate phosphoribosyltransferase (rxn01265), EC 2.4.2.11
   PPi + Nicotinate ribonucleotide <-> H+ + PRPP + Niacin  (cytosol)
   Genes: NPT1 [YOR209C]

13. NADP phosphatase (rxn00088), EC 3.1.3.-
   H2O + NADP -> NAD + Phosphate + H+  (cytosol)
   Genes: unknown gene

14. NADP phosphatase (rxn00088), EC 3.1.3.-
   H2O + NADP -> NAD + Phosphate + H+  (cytosol)
   Genes: unknown gene

15. NAD+ glycohydrolase (rxn00075), EC 3.2.2.5
   H2O + NAD <-> H+ + Nicotinamide + ADPribose  (cytosol)
   Genes: unknown gene

16. Nicotinamide amidohydrolase (rxn00938), EC 3.5.1.19, 3.5.1.4
   H2O + Nicotinamide -> NH3 + Niacin  (cytosol)
   Genes: PNC1 [YGL037C]

17. Nicotinamide amidohydrolase (rxn00938), EC 3.5.1.19, 3.5.1.4
   H2O + Nicotinamide -> NH3 + Niacin  (cytosol)
   Genes: PNC1 [YGL037C]

18. NAD+ glycohydrolase (rxn00075), EC 3.2.2.5
   H2O + NAD <-> H+ + Nicotinamide + ADPribose  (cytosol)
   Genes: unknown gene

19. ATP:NAD+ 2'-phosphotransferase (rxn00077), EC 2.7.1.23
   ATP + NAD <-> NADP + ADP  (cytosol)
   Genes: YJR049CorYPL188WorYEL041W

20. ATP:NAD+ 2'-phosphotransferase (rxn00077), EC 2.7.1.23
   ATP + NAD <-> NADP + ADP  (cytosol)
   Genes: YJR049CorYPL188WorYEL041W

Genes: NMA2, NPY1, BNA6, NMA1, PNC1, NPT1, QNS1, YJR049CorYPL188WorYEL041W